Vitamin B2 metabolism in Escherichia coli 2866350
Subsystem of AGORA2 Escherichia coli 2866350, a genome-scale metabolic model of Escherichia coli 2866350, version 2.01. It holds 15 reactions and 19 genes.

- D-ribulose 5-phosphate(2-) → 3,4-dihydroxy-2-butanone 4-phosphate + Formate + H+ in the cytosol. 3,4-Dihydroxy-2-butanone-4-phosphate synthase (EC 4.1.99.12), encoded by 1116027.3.3614_6.peg.
- 4-(1-D-Ribitylamino)-5-aminouracil + 3,4-dihydroxy-2-butanone 4-phosphate → 6,7-Dimethyl-8-(1-D-ribityl)lumazine + 2 H2O + phosphate in the cytosol. riboflavin synthase (EC 2.5.1.9), encoded by 1116027.3.683_8.peg.
- 2 6,7-Dimethyl-8-(1-D-ribityl)lumazine → 4-(1-D-Ribitylamino)-5-aminouracil + Riboflavin in the cytosol. riboflavin synthase (EC 2.5.1.9), encoded by 1116027.3.2081_10.peg.
- ATP + Riboflavin → ADP + FMN + H+ in the cytosol. Riboflavin Kinase (EC 2.7.1.26), encoded by 1116027.3.288_19_17.peg.
- FMN + H2O → phosphate + Riboflavin in the cytosol. Acid Phosphatase (FMN) (EC 3.1.3.2), encoded by WP_000985541.1 or WP_000114234.1.
- ATP + FMN + H+ → FAD + Diphosphate in the cytosol. FMN Adenylyltransferase (EC 2.7.7.2), encoded by 1116027.3.288_19_17.peg.
- FMN + H+ + NADH → Reduced FMN + NAD+ in the cytosol. FMN reductase (EC 1.5.1.29), encoded by WP_001028095.1 or EC2866350_RS06590.
- 2,5-Diamino-6-(ribosylamino)-4-(3H)-pyrimidinone 5-phosphate + H2O + H+ → 5-Amino-6-(5-phosphoribosylamino)uracil + Ammonium in the cytosol. diaminohydroxyphosphoribosylaminopryrimidine deaminase (25drapp) (EC 3.5.4.26), encoded by 1116027.3.682_2_5.peg.
- 5-Amino-6-(5-phosphoribosylamino)uracil + H+ + NADPH → 5-Amino-6-(5-phosphoribitylamino)uracil + NADP+ in the cytosol. 5-amino-6-(5-phosphoribosylamino)uracil reductase (EC 1.1.1.193), encoded by 1116027.3.682_2_5.peg.
- 5-Amino-6-(5-phosphoribitylamino)uracil + H2O → 4-(1-D-Ribitylamino)-5-aminouracil + phosphate in the cytosol. pyrimidine phosphatase (EC 3.1.3.-), no gene assigned.
- 4 Fe2+ + 4 H+ + O2 → 4 Fe3+ + 2 H2O in the cytosol. Ferroxidase (EC 1.16.3.1), encoded by EC2866350_RS05875.
- GTP + 3 H2O → 2,5-Diamino-6-hydroxy-4-(5-phosphoribosylamino)-pyrimidine + Formate + 2 H+ + Diphosphate in the cytosol. GTP cyclohydrolase II (EC 3.5.4.25), encoded by 1116027.3.1686.peg.
- 2,5-Diamino-6-hydroxy-4-(5-phosphoribosylamino)-pyrimidine + H2O + H+ → 5-Amino-6-(5-phosphoribosylamino)uracil + Ammonium in the cytosol. diaminohydroxyphosphoribosylaminopyrimidine deaminase (EC 3.5.4.26), encoded by (EC2866350_RS03535 and EC2866350_RS03535) or (EC2866350_RS17250 or WP_001295158.1).
- ATP + GTP → AMP + Guanosine 3-diphosphate 5-triphosphate + H+ in the cytosol. GTP diphosphokinase (EC 2.7.6.5), encoded by EC2866350_RS16675 or EC2866350_RS21525 or WP_000226815.1.
- H2O + NMN → phosphate + N-Ribosylnicotinamide in the cytosol. 5-Nucleotidase (dTMP) (EC 3.1.3.35, 3.1.3.5, 3.1.3.89), encoded by EC2866350_RS03885 or EC2866350_RS23705.

Genes: WP_000985541.1, WP_000114234.1, 1116027.3.682_2_5.peg, 1116027.3.3614_6.peg, EC2866350_RS03535, EC2866350_RS17250, WP_001295158.1, EC2866350_RS05875, 1116027.3.288_19_17.peg, WP_001028095.1, EC2866350_RS06590, 1116027.3.1686.peg, EC2866350_RS16675, EC2866350_RS21525, WP_000226815.1, EC2866350_RS03885, EC2866350_RS23705, 1116027.3.683_8.peg, 1116027.3.2081_10.peg